Phospholipid Biosynthesis CL(18:1(9Z)/16:0/19:0cycw7/19:0cycw7) (SMP0121925, PW123233)

Organism: Pseudomonas aeruginosa
Category: Metabolite Pathway / Metabolic
Propagated by homology from SMP0001615

Summary:
Phospholipids are membrane components in P. aeruginosa. All phospholipids contain sn-glycerol-3-phosphate esterified with fatty acids at the sn-1 and sn-2 positions. The reaction starts from a glycerone phosphate (dihydroxyacetone phosphate) produced in glycolysis. The glycerone phosphate is transformed into an sn-glycerol 3-phosphate (glycerol 3 phosphate) by NADPH-driven glycerol-3-phosphate dehydrogenase. sn-Glycerol 3-phosphate is transformed to a 1-acyl-sn-glycerol 3-phosphate (lysophosphatidic acid). This can be achieved by an sn-glycerol-3-phosphate acyltransferase that interacts either with a long-chain acyl-CoA or with an acyl-[acp]. The 1-acyl-sn-glycerol 3-phosphate is transformed into a 1,2-diacyl-sn-glycerol 3-phosphate (phosphatidic acid) through a 1-acylglycerol-3-phosphate O-acyltransferase. This compound is then converted into a CPD-diacylglycerol through a CTP phosphatidate cytididyltransferase. CPD-diacylglycerol can be transformed either into an L-1-phosphatidylserine or an L-1-phosphatidylglycerol-phosphate through a phosphatidylserine synthase or a phosphatidylglycerophosphate synthase, respectively. The L-1-phosphatidylserine transforms into L-1-phosphatidylethanolamine through a phosphatidylserine decarboxylase. On the other hand, L-1-phosphatidylglycerol-phosphate gets transformed into an L-1-phosphatidyl-glycerol through a phosphatidylglycerophosphatase. These 2 products combine to produce a cardiolipin and an ethanolamine. The L-1 phosphatidyl-glycerol can also interact with cardiolipin synthase resulting in a glycerol and a cardiolipin.

Reactions:
1. Dihydroxyacetone phosphate + Hydrogen Ion + NADPH => NADP + Glycerol 3-phosphate; enzyme: glycerol-3-phosphate dehydrogenase (aerobic); EC 1.1.1.94
2. CDP-DG(19:0cycw7/19:0cycw7) + Glycerol 3-phosphate => Cytidine monophosphate + Hydrogen Ion + PGP(19:0cycw7/19:0cycw7); EC 2.7.8.5
3. Water + PGP(19:0cycw7/19:0cycw7) => PG(19:0cycw7/19:0cycw7) + Phosphate; enzyme: phosphatidylglycerophosphatase
4. PG(19:0cycw7/19:0cycw7) + PG(18:1(9Z)/16:0) => CL(18:1(9Z)/16:0/19:0cycw7/19:0cycw7) + Glycerol; enzyme: cardiolipin synthase (clsA); EC 2.7.8.-
5. acyl-[acp] + Glycerol 3-phosphate => a holo-[acyl-carrier protein] + LPA(18:1(9Z)/0:0); enzyme: Glycerol-3-phosphate acyltransferase (plsB); EC 2.3.1.15
6. LPA(18:1(9Z)/0:0) + acyl-[acp] => a holo-[acyl-carrier protein] + PA(18:1(9Z)/16:0); EC 2.3.1.51
7. PA(18:1(9Z)/16:0) + Cytidine triphosphate + Hydrogen Ion => CDP-DG(18:1(9Z)/16:0) + Pyrophosphate
8. CDP-DG(18:1(9Z)/16:0) + L-Serine => Cytidine monophosphate + Hydrogen Ion + PS(18:1(9Z)/16:0)
9. Hydrogen Ion + PS(18:1(9Z)/16:0) => PE(18:1(9Z)/16:0) + Carbon dioxide; enzyme: Phosphatidylserine decarboxylase proenzyme (psd)
10. PE(18:1(9Z)/16:0) + PG(19:0cycw7/19:0cycw7) => CL(18:1(9Z)/16:0/19:0cycw7/19:0cycw7) + Ethanolamine
11. LPA(18:1(9Z)/0:0) + Palmityl-CoA => Coenzyme A + PA(18:1(9Z)/16:0)
12. Oleoyl-CoA + Glycerol 3-phosphate => Coenzyme A + LPA(18:1(9Z)/0:0); enzyme: Glycerol-3-phosphate acyltransferase (plsB)

Linked pathways:
Glycolysis and Pyruvate Dehydrogenase (SMP0000807) via Dihydroxyacetone phosphate

Proteins:
Cardiolipin synthase A (clsA, B7V5T6); acyl-[acp]; Phosphatidylserine decarboxylase proenzyme (psd, A6VD70); Glycerol-3-phosphate acyltransferase (plsB, B7V2U0)

Metabolites:
CDP-DG(18:1(9Z)/16:0); CDP-DG(19:0cycw7/19:0cycw7); CL(18:1(9Z)/16:0/19:0cycw7/19:0cycw7); Carbon dioxide; Coenzyme A; Cytidine monophosphate; Cytidine triphosphate; Dihydroxyacetone phosphate; Ethanolamine; Glycerol; Glycerol 3-phosphate; Hydrogen Ion; L-Serine; LPA(18:1(9Z)/0:0); NADP; NADPH; Oleoyl-CoA; PA(18:1(9Z)/16:0); PE(18:1(9Z)/16:0); PG(18:1(9Z)/16:0); PG(19:0cycw7/19:0cycw7); PGP(19:0cycw7/19:0cycw7); PS(18:1(9Z)/16:0); Palmityl-CoA; Phosphate; Pyrophosphate; Water; a holo-[acyl-carrier protein]

References:
PMID 17038190, PMID 28767643, PMID 8654980, PMID 10984043, PMID 19047519